Pathway: Aminobenzoate degradation - Citrobacter sp. TBCP-5362
KEGG pathway ciq00627
Organism: Citrobacter sp. TBCP-5362 (Prokaryotes > Bacteria > Enterobacteria > Citrobacter)
The steps and any description are KEGG's general ones. This genome's genes are matched to them by orthology.
Only part of this genome's gene assignments is listed here.
Class: Metabolism > Xenobiotics biodegradation and metabolism

Reactions:
- Phenol => 4-Hydroxybenzoate. 4-Hydroxybenzoate <=> Phenol + CO2 (R01238, EC 4.1.1.61). Catalysed by vanillate/4-hydroxybenzoate decarboxylase subunit D: FD428_04685.
- 3-Hydroxy-5-oxohexanoate => 3-Hydroxy-5-oxohexanoyl-CoA. 3-Hydroxy-5-oxohexanoate + Acetyl-CoA <=> 3-Hydroxy-5-oxohexanoyl-CoA + Acetate (R07832, EC 2.8.3.8). Catalysed by acetate CoA/acetoacetate CoA-transferase alpha subunit: atoD (FD428_07235); acetate CoA/acetoacetate CoA-transferase beta subunit: FD428_07230.
